Xylene degradation in an organism or community that the file does not name
Subsystem of XR_RA (itsamit/BovineGut), a genome-scale metabolic model of an organism or community that the file does not name. It holds 3 reactions and 2 genes.
The model file names no subsystems; reactions are grouped by the subsystem or pathway that their identifiers have in BiGG, VMH, KEGG or MetaCyc, so a group may be only a fragment of its pathway.

1. 4-hydroxy-2-oxopentanoate aldolase(p-xylene) (rxn03610_c0ra), EC 4.1.3.-, 4.1.3.39, 4.1.3.43
   Propanal + Pyruvate <=> 4-Hydroxy-2-oxohexanoate  (c0ra)
   Genes: fig|6666666.1104744.peg.401

2. 2-Hydroxy-6-oxo-7-methylocta-2,4-dienoate acylhydrolase (rxn03665_c0pr), EC 3.7.1.-
   2-Hydroxy-6-oxo-7-methylocta-2,4-dienoate + H2O <=> Isobutyrate + H+ + Oxopent-4-enoate  (c0pr)
   Genes: fig|6666666.670881.peg.1149

3. 2-hydroxymuconic semi-aldehyde (m-xylene) (rxn03486_c0pr), EC 3.7.1.-
   Acetate + H+ + Oxopent-4-enoate <=> 2-Hydroxy-6-oxo-hept-2,4-dienoate + H2O  (c0pr)
   Genes: fig|6666666.670881.peg.1149

Genes: fig|6666666.1104744.peg.401, fig|6666666.670881.peg.1149